Transport, extracellular in Rodentibacter pneumotropicus DSM 21403
Subsystem of EMBL GEMs Rodentibacter pneumotropicus DSM 21403, a genome-scale metabolic model of Rodentibacter pneumotropicus DSM 21403. It holds 50 reactions and 36 genes.
The model file names no subsystems; reactions are grouped by the subsystem or pathway that their identifiers have in BiGG, VMH, KEGG or MetaCyc, so a group may be only a fragment of its pathway.

1. Acetoacetate transport via proton symport
   Acetoacetate [extracellular space] + H+ [extracellular space] <-> Acetoacetate [cytosol] + H+ [cytosol]
   Genes: TR34_RS03800 [WP_018356422_1]

2. Acetaldehyde reversible transport
   Acetaldehyde [extracellular space] <-> Acetaldehyde [cytosol]
   Genes: none (spontaneous)

3. N-acetyl-D-mannosamine transport via PTS
   Phosphoenolpyruvate [cytosol] + N-Acetyl-D-mannosamine [extracellular space] -> N-Acetyl-D-mannosamine 6-phosphate [cytosol] + Pyruvate [cytosol]
   Genes: TR34_RS09230 [WP_018356672_1] and TR34_RS09235 [WP_018356673_1] and manZ [WP_018356674_1] and ptsI [WP_018356694_1] and ptsH [WP_018356695_1]

4. L alanine reversible transport via proton symport
   L-Alanine [extracellular space] + H+ [extracellular space] <-> L-Alanine [cytosol] + H+ [cytosol]
   Genes: TR34_RS07495 [WP_018355934_1]

5. Alanine-Sodium symporter
   L-Alanine [extracellular space] + Sodium [extracellular space] -> L-Alanine [cytosol] + Sodium [cytosol]
   Genes: TR34_RS10435 [WP_018355381_1]

6. L-asparate transport via proton symport (3 H)
   L-Aspartate [extracellular space] + 3 H+ [extracellular space] -> L-Aspartate [cytosol] + 3 H+ [cytosol]
   Genes: TR34_RS10620 [WP_018355419_1] or TR34_RS02125 [WP_018356156_1]

7. Butyrate transport via proton symport, reversible
   Butyrate (n-C4:0) [extracellular space] + H+ [extracellular space] <-> Butyrate (n-C4:0) [cytosol] + H+ [cytosol]
   Genes: TR34_RS03800 [WP_018356422_1]

8. Choline transport via proton symport
   Choline [extracellular space] + H+ [extracellular space] <-> Choline [cytosol] + H+ [cytosol]

9. CO2 transporter via diffusion
   CO2 [extracellular space] <-> CO2 [cytosol]
   Genes: none (spontaneous)

10. Deoxyadenosine transport in via proton symport
   Deoxyadenosine [extracellular space] + H+ [extracellular space] -> Deoxyadenosine [cytosol] + H+ [cytosol]
   Genes: TR34_RS02935 [WP_018356172_1]

11. Deoxycytidine transport in via proton symport
   Deoxycytidine [extracellular space] + H+ [extracellular space] -> Deoxycytidine [cytosol] + H+ [cytosol]
   Genes: TR34_RS02935 [WP_018356172_1]

12. D lactate transport via proton symport
   H+ [extracellular space] + D-Lactate [extracellular space] <-> H+ [cytosol] + D-Lactate [cytosol]
   Genes: TR34_RS06985 [WP_018357055_1]

13. Deoxyribose transport via ABC system
   ATP [cytosol] + H2O [cytosol] + Deoxyribose [extracellular space] -> ADP [cytosol] + H+ [cytosol] + Phosphate [cytosol] + Deoxyribose [cytosol]
   Genes: fucU [WP_018355485_1] and TR34_RS04840 [WP_018355555_1] and TR34_RS03850 [WP_018356412_1] and TR34_RS03845 [WP_018356413_1]

14. Deoxyuridine transport in via proton symport
   Deoxyuridine [extracellular space] + H+ [extracellular space] -> Deoxyuridine [cytosol] + H+ [cytosol]
   Genes: TR34_RS02935 [WP_018356172_1]

15. Ethanolamine transport via diffusion  extracellular
   Ethanolamine [extracellular space] <-> Ethanolamine [cytosol]

16. Formate transport via diffusion
   Formate [extracellular space] <-> Formate [cytosol]
   Genes: focA [WP_018356447_1]

17. Fructose transport via PEP:Pyr PTS (f6p generating)
   Phosphoenolpyruvate [cytosol] + D-Fructose [extracellular space] -> D-Fructose 6-phosphate [cytosol] + Pyruvate [cytosol]
   Genes: TR34_RS09230 [WP_018356672_1] and TR34_RS09235 [WP_018356673_1] and manZ [WP_018356674_1] and ptsI [WP_018356694_1] and ptsH [WP_018356695_1]

18. L-fucose transport via proton symport
   L-Fucose [extracellular space] + H+ [extracellular space] <-> L-Fucose [cytosol] + H+ [cytosol]
   Genes: fucP [WP_018355483_1]

19. Fumarate transport via proton symport (3 H)
   Fumarate [extracellular space] + 3 H+ [extracellular space] -> Fumarate [cytosol] + 3 H+ [cytosol]
   Genes: TR34_RS10620 [WP_018355419_1] or dcuC [WP_018355896_1] or TR34_RS02125 [WP_018356156_1]

20. Glyceraldehyde facilitated diffusion
   D-Glyceraldehyde [extracellular space] <-> D-Glyceraldehyde [cytosol]
   Genes: TR34_RS01840 [WP_018356984_1]

21. Glycolate transport via proton symport, reversible
   Glycolate [extracellular space] + H+ [extracellular space] <-> Glycolate [cytosol] + H+ [cytosol]
   Genes: TR34_RS06985 [WP_018357055_1]

22. Glycerol transport via channel
   Glycerol [cytosol] <-> Glycerol [extracellular space]
   Genes: TR34_RS01840 [WP_018356984_1]

23. H2O transport via diffusion
   H2O [extracellular space] <-> H2O [cytosol]
   Genes: none (spontaneous)

24. H2St
   Hydrogen sulfide [extracellular space] <-> Hydrogen sulfide [cytosol]
   Genes: none (spontaneous)

25. Indole transport via proton symport, reversible
   H+ [extracellular space] + Indole [extracellular space] <-> H+ [cytosol] + Indole [cytosol]
   Genes: mtr [WP_018356339_1]

26. Potassium reversible transport  via proton symport
   H+ [extracellular space] + Potassium [extracellular space] -> H+ [cytosol] + Potassium [cytosol]
   Genes: TR34_RS03195 [WP_018356086_1]

27. Lactose transport via proton symport
   H+ [extracellular space] + Lactose [extracellular space] <-> H+ [cytosol] + Lactose [cytosol]

28. L lactate reversible transport via proton symport
   H+ [extracellular space] + L-Lactate [extracellular space] <-> H+ [cytosol] + L-Lactate [cytosol]
   Genes: TR34_RS06985 [WP_018357055_1]

29. Malate transport via proton symport (3 H)
   3 H+ [extracellular space] + L-Malate [extracellular space] -> 3 H+ [cytosol] + L-Malate [cytosol]
   Genes: TR34_RS10620 [WP_018355419_1] or TR34_RS02125 [WP_018356156_1]

30. Mannose-6-phosphate transport via phosphate antiport
   2 Phosphate [cytosol] + D-Mannose 6-phosphate [extracellular space] -> D-Mannose 6-phosphate [cytosol] + 2 Phosphate [extracellular space]
   Genes: uhpT [WP_026215374_1]

31. Sodium proton antiporter  HNA is 11
   Sodium [cytosol] + H+ [extracellular space] -> H+ [cytosol] + Sodium [extracellular space]
   Genes: nhaC [WP_018356615_1]

32. Sodium proton antiporter (H:NA is 1.5)
   2 Sodium [cytosol] + 3 H+ [extracellular space] -> 3 H+ [cytosol] + 2 Sodium [extracellular space]
   Genes: TR34_RS10085 [WP_018355312_1] or nhaB [WP_018356489_1]

33. Ammonia reversible transport
   Ammonium [extracellular space] <-> Ammonium [cytosol]
   Genes: none (spontaneous)

34. NMN permease
   NMN [extracellular space] -> NMN [cytosol]
   Genes: pnuC [WP_018356399_1]

35. Nmntp
   H+ [extracellular space] + NMN [extracellular space] -> H+ [cytosol] + NMN [cytosol]
   Genes: pnuC [WP_018356399_1]

36. O2 transport  diffusion
   O2 [extracellular space] <-> O2 [cytosol]
   Genes: none (spontaneous)

37. Phosphate reversible transport via symport
   H+ [extracellular space] + Phosphate [extracellular space] <-> H+ [cytosol] + Phosphate [cytosol]
   Genes: TR34_RS06040 [WP_018356737_1] or TR34_RS05535 [WP_018356840_1] or TR34_RS08130 [WP_018357201_1]

38. Pantothenate sodium symporter
   Sodium [extracellular space] + (R)-Pantothenate [extracellular space] <-> Sodium [cytosol] + (R)-Pantothenate [cytosol]
   Genes: panF [WP_018356242_1]

39. Na+/Proline-L symporter
   Sodium [extracellular space] + L-Proline [extracellular space] -> Sodium [cytosol] + L-Proline [cytosol]
   Genes: putP [WP_018357023_1]

40. Putrescine/ornithine antiporter
   Ornithine [cytosol] + Putrescine [extracellular space] <-> Putrescine [cytosol] + Ornithine [extracellular space]
   Genes: potE [WP_018355893_1]

41. Putrescine transport in via proton symport, reversible
   H+ [extracellular space] + Putrescine [extracellular space] -> H+ [cytosol] + Putrescine [cytosol]
   Genes: potE [WP_018355893_1]

42. L-serine via sodium symport
   Sodium [extracellular space] + L-Serine [extracellular space] -> Sodium [cytosol] + L-Serine [cytosol]
   Genes: sstT [WP_018356652_1]

43. SO4t4 2
   2 Sodium [extracellular space] + Sulfate [extracellular space] -> 2 Sodium [cytosol] + Sulfate [cytosol]
   Genes: TR34_RS03440 [WP_018356498_1]

44. Spermidine transport out via proton antiport
   Spermidine [cytosol] + H+ [extracellular space] -> H+ [cytosol] + Spermidine [extracellular space]

45. Succintate transport via proton symport (3 H)
   3 H+ [extracellular space] + Succinate [extracellular space] -> 3 H+ [cytosol] + Succinate [cytosol]
   Genes: TR34_RS10620 [WP_018355419_1] or TR34_RS02125 [WP_018356156_1]

46. Succinate transport via proton symport
   H+ [extracellular space] + Succinate [extracellular space] <-> H+ [cytosol] + Succinate [cytosol]
   Genes: TR34_RS02125 [WP_018356156_1]

47. L-threonine  via sodium symport
   Sodium [extracellular space] + L-Threonine [extracellular space] -> Sodium [cytosol] + L-Threonine [cytosol]
   Genes: sstT [WP_018356652_1]

48. Uracil transport via facilated diffusion
   Uracil [extracellular space] <-> Uracil [cytosol]
   Genes: TR34_RS07775 [WP_018357134_1]

49. Urea transport via facilitate diffusion
   Urea [extracellular space] <-> Urea [cytosol]
   Genes: TR34_RS01840 [WP_018356984_1]

50. Uridine transport in via proton symport
   H+ [extracellular space] + Uridine [extracellular space] -> H+ [cytosol] + Uridine [cytosol]
   Genes: TR34_RS02935 [WP_018356172_1]